Organism: Saccharomyces cerevisiae S288C
Source: YMDB

Proteins
Probable 1-acyl-sn-glycerol-3-phosphate acyltransferase (SLC1, YDL052C, P33333); Glycerol-3-phosphate O-acyltransferase 1 (GPT1, YBL011W, P32784); Glycerol-3-phosphate O-acyltransferase 2 (GPT2, YKR067W, P36148); Lysophospholipid acyltransferase (ALE1, YOR175C, Q08548); CDP-diacylglycerol--glycerol-3-phosphate 3-phosphatidyltransferase (PGS1, YCL004W, P25578); Phosphatidate cytidylyltransferase (CDS1, YBR029C, P38221); Cardiolipin synthase (CRD1, YDL142C, Q07560); Lipase 5 (TGL5, YOR081C, Q12043); Lipase 4 (TGL4, YKR089C, P36165); Phosphatidylglycerophosphatase GEP4, mitochondrial (GEP4, YHR100C, P38812); Taz1p (N1NWI7); Cld1p (N1P9W4); Mitochondrial distribution and morphology protein 35 (MDM35, YKL053C-A, O60200); Mitochondrial distribution and morphology protein 10 (MDM10, YAL010C, P18409); Maintenance of mitochondrial morphology protein 1 (MMM1, YLL006W, P41800); Mitochondrial distribution and morphology protein 34 (MDM34, YGL219C, P53083); Phosphatidate cytidylyltransferase, mitochondrial (TAM41, YGR046W, P53230); Protein UPS1, mitochondrial (UPS1, YLR193C, Q05776); Lysophosphatidic acid:oleoyl-CoA acyltransferase 1 (LOA1, YPR139C, Q06508); Mitochondrial distribution and morphology protein 12 (MDM12, YOL009C, Q92328)

Metabolites
Coenzyme A; Glycerol 3-phosphate; Pyrophosphate; LPA(16:0/0:0); Cytidine triphosphate; Palmityl-CoA; Dihydroxyacetone phosphate; Cytidine monophosphate; NADPH; NADP; hexadec-2-enoyl-CoA; palmitoyl-CoA; hydron; water; phosphate; PA(16:0/16:1(9Z)); CL(10:0/15:1(9Z)/22:0/23:1(11Z)); 1-MLCL(0:0/16:0/16:0/16:0); 2-MLCL(16:0/16:0/16:0/0:0); CDP-DG(10:0/15:1(9Z)); CDP-DG(22:0/23:1(11Z)); PA(10:0/15:1(9Z)); PGP(16:0/16:0); PG(16:0/16:0); Glycerone phosphate

Reactions of these enzymes among the pathway's metabolites
1. PA(10:0/15:1(9Z)) + Hydrogen Ion + Cytidine triphosphate => Pyrophosphate + CDP-DG(10:0/15:1(9Z)); enzyme: Phosphatidate cytidylyltransferase (CDS1), Phosphatidate cytidylyltransferase, mitochondrial (TAM41)
2. CDP-DG(10:0/15:1(9Z)) + Glycerol 3-phosphate => PGP(16:0/16:0) + Hydrogen Ion + Cytidine monophosphate; enzyme: CDP-diacylglycerol--glycerol-3-phosphate 3-phosphatidyltransferase (PGS1)
3. PGP(16:0/16:0) + water => phosphate + PG(16:0/16:0); enzyme: Phosphatidylglycerophosphatase GEP4, mitochondrial (GEP4)
4. PG(16:0/16:0) + CDP-DG(22:0/23:1(11Z)) => Cytidine monophosphate + Hydrogen Ion + CL(10:0/15:1(9Z)/22:0/23:1(11Z)); enzyme: Cardiolipin synthase (CRD1)
5. CL(10:0/15:1(9Z)/22:0/23:1(11Z)) => 1-MLCL(0:0/16:0/16:0/16:0); enzyme: Cld1p (N1P9W4)
6. 2-MLCL(16:0/16:0/16:0/0:0) => CL(10:0/15:1(9Z)/22:0/23:1(11Z)); enzyme: Taz1p (N1NWI7)

Pathway: Cardiolipin Biosynthesis CL(10:0/15:1(9Z)/22:0/23:1(11Z)) (PW005142)